workspaceWorkingMsiModel25Aug (franciscozorrilla/Chalmers-iGEM2018): ROS detoxification
Organism: an organism or community that the file does not name
5 reactions.

1. HMR_3984, EC 1.11.1.6
   2 m02041c -> 2 m02040c + m02630c

2. HMR_7701, EC 1.6.3.1, 1.11.1.-
   m02039c + m02555c + m02630c -> m02041c + m02554c

3. HMR_4271, EC 1.6.1.1, 1.6.1.2
   m02553c + m02554c -> m02552c + m02555c

4. HMR_9838, EC 1.6.3.-
   m02555c + m02630c -> m02039c + m02554c + m02631c

5. HMR_3960, EC 1.15.1.1
   2 m02039c + 2 m02631c -> m02041c + m02630c